Lysine degradation - Staphylococcus aureus subsp. aureus COL (MRSA)
KEGG pathway sac00310
Organism: Staphylococcus aureus subsp. aureus COL (MRSA) (Prokaryotes > Bacteria > Bacilli > Staphylococcus)
Projected from a reference pathway through KEGG orthologs, so not all of it need apply to this organism.
Class: Metabolism > Amino acid metabolism

[Reactions]
- Glutaryl-CoA => Crotonoyl-CoA. Glutaryl-CoA + Electron-transferring flavoprotein <=> Crotonoyl-CoA + Reduced electron-transferring flavoprotein + CO2 (R02488, EC 1.3.8.6). Catalysed by glutaryl-CoA dehydrogenase: SACOL0213.
- Acetoacetyl-CoA => Acetyl-CoA. 2 Acetyl-CoA <=> CoA + Acetoacetyl-CoA (R00238, EC 2.3.1.9). Catalysed by acetyl-CoA C-acetyltransferase: SACOL0426, atoB (SACOL0622).
- [Dihydrolipoyllysine-residue succinyltransferase] S-glutaryldihydrolipoyllysine => Glutaryl-CoA. Glutaryl-CoA + Enzyme N6-(dihydrolipoyl)lysine <=> CoA + [Dihydrolipoyllysine-residue succinyltransferase] S-glutaryldihydrolipoyllysine (R02571, EC 2.3.1.61). Catalysed by 2-oxoglutarate dehydrogenase E2 component (dihydrolipoamide succinyltransferase): sucB (SACOL1448).
- Enzyme N6-(dihydrolipoyl)lysine => Enzyme N6-(lipoyl)lysine. Enzyme N6-(dihydrolipoyl)lysine + NAD+ <=> Enzyme N6-(lipoyl)lysine + NADH + H+ (R07618, EC 1.8.1.4). Catalysed by dihydrolipoyl dehydrogenase: pdhD (SACOL1105), lpdA (SACOL1563).
- D-Lysine <=> 6-Amino-2-oxohexanoate. D-Lysine + 2-Oxo acid <=> 6-Amino-2-oxohexanoate + D-Amino acid (R02851, EC 2.6.1.21). Catalysed by D-alanine transaminase: dat (SACOL1800).
- 4-Trimethylammoniobutanal => 4-Trimethylammoniobutanoate. 4-Trimethylammoniobutanal + NAD+ + H2O <=> 4-Trimethylammoniobutanoate + NADH + H+ (R03283, EC 1.2.1.3). Catalysed by aldehyde dehydrogenase (NAD+): SACOL2114, aldA1 (SACOL0154).
